Generated by homology with MetaCyc database (JunGeng/Microbiota-D3): formaldehyde oxidation I
Organism: Eubacterium limosum
3 reactions and 2 genes.

1. 6-phospho-3-hexuloisomerase, EC 5.3.1.27
   hexulose 6-phosphate <-> beta-D-fructofuranose 6-phosphate  (system)
   Genes: hxlB

2. phosphohexose isomerase;phosphoglucose isomerase;glucose-6-phosphate isomerase;Glucose-6-phosphate isomerase;glucose 6-phosphate isomerase, EC 5.3.1.9
   D-glucose-6-phosphate <-> beta-D-fructofuranose 6-phosphate  (system)
   Genes: B2M23_RS14760

3. hexulose-6-phosphate synthase;3-hexulose-6-phosphate formaldehyde lyase, EC 4.1.2.43
   hexulose 6-phosphate <-> formaldehyde + D-ribulose 5-phosphate  (system)
   Genes: hxlB